1283.980 (emmamglass/PATHGENN): genome-scale metabolic model of Staphylococcus haemolyticus
File 1283.980.sbml in the GitHub repository emmamglass/PATHGENN.

The model has 1158 reactions, 1205 metabolites and 826 genes. Metabolites by compartment: cytosol 1158, extracellular 47.
The model file names no subsystems; reactions are grouped by the subsystem or pathway that their identifiers have in BiGG, VMH, KEGG or MetaCyc, so a group may be only a fragment of its pathway.

Subsystems (reactions, genes):
- Reactions with no subsystem: 101, 123
- Purine metabolism: 87, 82
- Pyrimidine metabolism: 73, 56
- Exchange and demand reactions: 48, 0
- Fatty acid biosynthesis: 39, 17
- Transport: 39, 0
- Glycolysis / Gluconeogenesis: 31, 55
- Arginine and proline metabolism: 30, 37
- Glycine, serine and threonine metabolism: 26, 33
- Cysteine and methionine metabolism: 25, 29
- Ubiquinone and other terpenoid-quinone biosynthesis: 22, 21
- Pentose phosphate pathway: 21, 30
- Porphyrin and chlorophyll metabolism: 21, 28
- Alanine, aspartate and glutamate metabolism: 20, 22
- Metabolism of xenobiotics by cytochrome P450: 20, 7
- Phenylalanine, tyrosine and tryptophan biosynthesis: 19, 25
- Amino sugar and nucleotide sugar metabolism: 17, 20
- Folate biosynthesis: 16, 16
- Nicotinate and nicotinamide metabolism: 16, 20
- Valine, leucine and isoleucine biosynthesis: 16, 9
- Pantothenate and CoA biosynthesis: 15, 14
- One carbon pool by folate: 15, 12
- Valine, leucine and isoleucine degradation: 14, 13
- Terpenoid backbone biosynthesis: 14, 10
- Pyruvate metabolism: 14, 23
- Glycerophospholipid metabolism: 14, 17
- Galactose metabolism: 12, 16
- Starch and sucrose metabolism: 12, 15
- Citrate cycle (TCA cycle): 12, 18
- Tryptophan metabolism: 12, 16
- Methane metabolism: 11, 11
- Fructose and mannose metabolism: 11, 14
- Lysine biosynthesis: 11, 14
- Phenylalanine metabolism: 10, 18
- Thiamine metabolism: 10, 11
- Riboflavin metabolism: 10, 15
- Drug metabolism - other enzymes: 10, 9
- Glycerolipid metabolism: 9, 16
- Fatty acid elongation: 8, 2
- Fatty Acid Degradation: 8, 11
- Glutathione metabolism: 8, 7
- Chlorocyclohexane and chlorobenzene degradation: 8, 6
- Vitamin B6 metabolism: 7, 6
- Glyoxylate and dicarboxylate metabolism: 7, 19
- Peptidoglycan biosynthesis: 7, 10
- Steroid hormone biosynthesis: 7, 2
- Selenocompound metabolism: 6, 24
- beta-Alanine metabolism: 6, 9
- Benzoate degradation: 6, 7
- Histidine metabolism: 6, 8
- Limonene and pinene degradation: 6, 10
- Glucosinolate biosynthesis: 6, 1
- Aminobenzoate degradation: 6, 7
- Pentose and glucuronate interconversions: 6, 8
- Sulfur metabolism: 5, 6
- Butanoate metabolism: 5, 3
- Propanoate metabolism: 5, 7
- D-Arginine and D-ornithine metabolism: 5, 3
- Nitrotoluene degradation: 4, 4
- Nitrogen metabolism: 4, 11
- D-Alanine metabolism: 4, 6
- Lysine degradation: 4, 3
- Biotin metabolism: 4, 5
- Drug metabolism - cytochrome P450: 4, 7
- Chloroalkane and chloroalkene degradation: 4, 9
- Primary bile acid biosynthesis: 4, 1
- Streptomycin biosynthesis: 3, 9
- Cyanoamino acid metabolism: 3, 3
- Xylene degradation: 3, 3
- Taurine and hypotaurine metabolism: 3, 4
- D-Glutamine and D-glutamate metabolism: 3, 4
- Lipopolysaccharide biosynthesis: 3, 3
- fatty acid beta-oxidation II (peroxisome): 3, 1
- Ascorbate and aldarate metabolism: 3, 6
- staphyloxanthin biosynthesis: 3, 1
- Carotenoid biosynthesis: 3, 2
- Phenylpropanoid biosynthesis: 2, 3
- Lipoic acid metabolism: 2, 4
- Inositol phosphate metabolism: 2, 4
- Styrene degradation: 2, 4
- Carbon fixation in photosynthetic organisms: 2, 4
- molybdenum cofactor biosynthesis: 2, 4
- Sphingolipid metabolism: 2, 2
- Naphthalene degradation: 2, 4
- Tyrosine metabolism: 2, 5
- Aminoacyl-tRNA biosynthesis: 2, 3
- Arachidonic acid metabolism: 2, 1
- Fluorobenzoate degradation: 2, 1
- Toluene degradation: 2, 1
- Steroid degradation: 2, 1
- capsaicin biosynthesis: 2, 0
- superpathway of (Kdo)2-lipid A biosynthesis: 1, 2
- unsaturated, even numbered fatty acid beta-oxidation: 1, 1
- pyruvate fermentation to acetate and lactate I: 1, 10
- beta-alanine biosynthesis II: 1, 3
- Synthesis and degradation of ketone bodies: 1, 2
- Biosynthesis of unsaturated fatty acids: 1, 6
- cyanate degradation: 1, 2
- base-degraded thiamine salvage: 1, 1
- Biosynthesis of ansamycins: 1, 2
- superpathway of seleno-compound metabolism: 1, 2
- superpathway of cytosolic glycolysis (plants), pyruvate dehydrogenase and TCA cycle: 1, 6
- Carbon fixation pathways in prokaryotes: 1, 1
- ribose phosphorylation: 1, 1
- glycerol degradation V: 1, 4
- enterobacterial common antigen biosynthesis: 1, 1
- Caprolactam degradation: 1, 3
- Retinol metabolism: 1, 4
- Phosphonate and phosphinate metabolism: 1, 1
- citrate lyase activation: 1, 1
- C5-Branched dibasic acid metabolism: 1, 2
- Butirosin and neomycin biosynthesis: 1, 2
- trehalose degradation I (low osmolarity): 1, 1
- Polyketide sugar unit biosynthesis: 1, 1
- Steroid biosynthesis: 1, 1
- Ether lipid metabolism: 1, 1
- dTDP-3-acetamido-alpha-D-fucose biosynthesis: 1, 1
- nitrogen fixation I (ferredoxin): 1, 0
- iron reduction and absorption: 1, 0
- L-lysine biosynthesis I: 1, 0
- nitrate reduction I (denitrification): 1, 0
- poly(ribitol phosphate) wall teichoic acid biosynthesis I (B. subtilis): 1, 0
- rubber biosynthesis: 1, 0
- L-methionine biosynthesis IV (archaea): 1, 0
- hydrogen production I: 1, 0
- nitrite-dependent anaerobic methane oxidation: 1, 0

Biomass reaction Biomass Reaction: 0.4 Protein biosynthesis + 0.15 RNA transcription + 0.05 DNA replication + 0.05 Lipid + 0.2 Cell Wall polymer + 0.2 Cofactor Pool + 20 H2O + 20 ATP => Biomass + 20 ADP + 20 Phosphate